Pyruvate metabolism in Staphylococcus aureus M0424
Subsystem of AGORA2 Staphylococcus aureus M0424, a genome-scale metabolic model of Staphylococcus aureus M0424, version 2.01. It holds 22 reactions and 26 genes.

- Aminoacetaldehyde + H2O + NAD+ <-> Glycine + 2 H+ + NADH in the cytosol. aldehyde dehydrogenase (aminoacetaldehyde, nad[c]) (EC 1.2.1.3), encoded by UI9_RS17130 or UI9_RS18180.
- (R)-Acetoin + NAD+ -> Diacetyl + H+ + NADH in the cytosol. acetoin dehydrogenase (EC 1.1.1.5), encoded by UI9_RS06820.
- CO2 + NADH + Succinyl-CoA -> 2-Oxoglutarate + CoA + NAD+ in the cytosol. 2-Oxogluterate synthase (EC 1.2.4.2, 1.8.1.4, 2.3.1.61), encoded by UI9_RS13945 or UI9_RS13940.
- D-Glyceraldehyde + H+ + NADH <-> Glycerol + NAD+ in the cytosol. alcohol dehydrogenase (glycerol) (EC 1.1.1.1), encoded by UI9_RS09555 or UI9_RS06945.
- glycerone + Phosphoenolpyruvate -> Dihydroxyacetone phosphate + Pyruvate in the cytosol. Dihydroxyacetone phosphotransferase (EC 2.7.1.121), encoded by UI9_RS09785 or UI9_RS09785 or UI9_RS09780 or UI9_RS09775.
- D-lactate + NAD+ <-> H+ + NADH + Pyruvate in the cytosol. D-Lactate Dehydrogenase (EC 1.1.1.28), encoded by UI9_RS05435 or UI9_RS05230.
- CoA + Pyruvate -> Acetyl-CoA + Formate in the cytosol. pyruvate formate lyase (EC 2.3.1.54), encoded by UI9_RS07300 or UI9_RS07305.
- Acetaldehyde + CoA + NAD+ <-> Acetyl-CoA + H+ + NADH in the cytosol. acetaldehyde dehydrogenase (acetylating) (EC 1.2.1.10), encoded by UI9_RS06945.
- Acetyl-CoA + Carboxybiotin-carboxyl-carrier protein -> Holocarboxylase (biotin covalent bound to Lys residue of apoC) + Malonyl-CoA in the cytosol. Acetyl-CoA:carbon-dioxide ligase (ADP-forming) (EC 6.4.1.2), encoded by UI9_RS15740 and UI9_RS15735.
- Acetyl-CoA + phosphate <-> Acetyl phosphate + CoA in the cytosol. phosphotransacetylase (EC 2.3.1.8), encoded by UI9_RS09400.
- Acetate + ATP <-> Acetyl phosphate + ADP in the cytosol. acetate kinase (EC 2.7.2.1), encoded by UI9_RS15795.
- Acetyl phosphate + H2O -> Acetate + H+ + phosphate in the cytosol. acylphosphatase (2) (EC 3.6.1.7), encoded by UI9_RS13895.
- H2O + Pyruvate + Ubiquinone-8 -> Acetate + CO2 + Ubiquinol-8 in the cytosol. pyruvate oxidase (EC 1.2.2.2), encoded by UI9_RS05315 or UI9_RS05315.
- H+ + Pyruvate -> Acetaldehyde + CO2 in the cytosol. pyruvate decarboxylase (EC 4.1.1.1), encoded by UI9_RS07140.
- H2O + (R)-S-lactoylglutathionate(1-) -> Reduced glutathione + H+ + D-lactate in the cytosol. Hydroxyacylglutathione Hydrolase (EC 3.1.2.6), encoded by UI9_RS14980.
- 2 Ferricytochrome c + D-lactate -> 2 Ferrocytochrome C + 2 H+ + Pyruvate in the cytosol. D-Lactate dehydrogenase irreversible (EC 1.1.2.4, 1.1.2.5), encoded by UI9_RS05435 or UI9_RS05230.
- D-lactate + Ubiquinone-8 -> Pyruvate + Ubiquinol-8 in the cytosol. D-lactate dehydrogenase (EC 1.1.2.4), encoded by UI9_RS05435 or UI9_RS05230.
- H2O + (S)-lactaldehyde + NAD+ -> 2 H+ + L-lactate + NADH in the cytosol. Lactaldehyde Dehydrogenase (EC 1.2.1.22), encoded by UI9_RS07040.
- 2 Ferricytochrome c + L-lactate -> 2 Ferrocytochrome C + 2 H+ + Pyruvate in the cytosol. L-Lactate dehydrogenase, irreversible, encoded by UI9_RS07390 or UI9_RS05645.
- L-lactate + Ubiquinone-8 -> Pyruvate + Ubiquinol-8 in the cytosol. L-Lactate dehydrogenase (ubiquinone) (EC 1.1.2.3), encoded by UI9_RS05645 or UI9_RS07390.
- L-lactate + Menaquinone 8 -> Menaquinol 8 + Pyruvate in the cytosol. L-Lactate dehydrogenase (menaquinone) (EC 1.1.2.3), encoded by UI9_RS05645 or UI9_RS07390.
- L-malate + NADP+ -> CO2 + NADPH + Pyruvate in the cytosol. Malic Enzyme (NADP) (EC 1.1.1.40), encoded by UI9_RS15745.